Lactobacillus paracasei subsp. paracasei Lpp219 (Tjmoutinho/Lactobacillus): Fatty acid elongation
Organism: Lacticaseibacillus paracasei subsp. paracasei Lpp219
6 reactions and 2 genes.
The model file names no subsystems; reactions are grouped by the subsystem or pathway that their identifiers have in BiGG, VMH, KEGG or MetaCyc, so a group may be only a fragment of its pathway.

- Acetyl-CoA + Hexanoyl-CoA <-> CoA + 3-Oxooctanoyl-CoA in the cytosol. Hexanoyl-CoA:acetyl-CoA C-acyltransferase (EC 2.3.1.16), encoded by 1256196_._3_._peg_._2469 or 1256196_._3_._peg_._2470.
- Acetyl-CoA + Octanoyl-CoA <-> CoA + 3-Oxodecanoyl-CoA in the cytosol. Octanoyl-CoA:acetyl-CoA C-acyltransferase (EC 2.3.1.16), encoded by 1256196_._3_._peg_._2469 or 1256196_._3_._peg_._2470.
- Acetyl-CoA + Myristoyl-CoA <-> CoA + 3-Oxopalmitoyl-CoA in the cytosol. myristoyl-CoA:acetylCoA C-myristoyltransferase (EC 2.3.1.155, 2.3.1.16), encoded by 1256196_._3_._peg_._2469 or 1256196_._3_._peg_._2470.
- Acetyl-CoA + Decanoyl-CoA <-> CoA + 3-Oxododecanoyl-CoA in the cytosol. Decanoyl-CoA:acetyl-CoA C-acyltransferase (EC 2.3.1.16), encoded by 1256196_._3_._peg_._2469 or 1256196_._3_._peg_._2470.
- Acetyl-CoA + Butyryl-CoA <-> CoA + 3-Oxohexanoyl-CoA in the cytosol. butanoyl-CoA:acetyl-CoA C-butanoyltransferase (EC 2.3.1.16, 2.3.1.9), encoded by (1256196_._3_._peg_._2469 or 1256196_._3_._peg_._2470) or (1256196_._3_._peg_._2469 or 1256196_._3_._peg_._2470).
- Acetyl-CoA + Lauroyl-CoA <-> CoA + 3-Oxotetradecanoyl-CoA in the cytosol. Lauroyl-CoA:acetyl-CoA C-acyltransferase (EC 2.3.1.16), encoded by 1256196_._3_._peg_._2469 or 1256196_._3_._peg_._2470.

Genes: 1256196_._3_._peg_._2469, 1256196_._3_._peg_._2470